# Cardiolipin Biosynthesis CL(16:0/18:2(9Z,12Z)/18:0/22:6(4Z,7Z,10Z,13Z,16Z,19Z)) (SMP0280892)

Organism: Mus musculus
Category: Metabolite Pathway / Metabolic

## Summary
Cardiolipin (CL) is an important component of the inner mitochondrial membrane where it constitutes about 20% of the total lipid composition. It is essential for the optimal function of numerous enzymes that are involved in mitochondrial energy metabolism (Wikipedia). Cardiolipin biosynthesis occurs mainly in the mitochondria, but there also exists an alternative synthesis route for CDP-diacylglycerol that takes place in the endoplasmic reticulum. This second route may supplement this pathway. All membrane-localized enzymes are coloured dark green in the image. First, dihydroxyacetone phosphate (or glycerone phosphate) from glycolysis is used by the cytosolic enzyme glycerol-3-phosphate dehydrogenase [NAD(+)] to synthesize sn-glycerol 3-phosphate. Second, the mitochondrial outer membrane enzyme glycerol-3-phosphate acyltransferase esterifies an acyl-group to the sn-1 position of sn-glycerol 3-phosphate to form 1-acyl-sn-glycerol 3-phosphate (lysophosphatidic acid or LPA). Third, the enzyme 1-acyl-sn-glycerol-3-phosphate acyltransferase converts LPA into phosphatidic acid (PA or 1,2-diacyl-sn-glycerol 3-phosphate) by esterifying an acyl-group to the sn-2 position of the glycerol backbone. PA is then transferred to the inner mitochondrial membrane to continue cardiolipin synthesis. Fourth, magnesium-dependent phosphatidate cytidylyltransferase catalyzes the conversion of PA into CDP-diacylglycerol. Fifth, CDP-diacylglycerol--glycerol-3-phosphate 3-phosphatidyltransferase synthesizes phosphatidylglycerophosphate (PGP). Sixth, phosphatidylglycerophosphatase and protein-tyrosine phosphatase dephosphorylates PGP to form phosphatidylglycerol (PG). Last, cardiolipin synthase catalyzes the synthesis of cardiolipin by transferring a phosphatidyl group from a second CDP-diacylglycerol to PG. It requires a divalent metal cation cofactor.

## References
PMID 3027100, PMID 3755721, PMID 3015943, PMID 1721057, PMID 16682971, PMID 16141072